One subsystem of AGORA2 Staphylococcus aureus subsp aureus MRSA177, a genome-scale metabolic model of Staphylococcus aureus subsp aureus MRSA177, version 2.01: 7 reactions and 9 genes.

- Formate + NAD+ → CO2 + NADH in the cytosol. Formate Dehydrogenase (EC 1.2.1.2), encoded by HMPREF9529_RS09235 or HMPREF9529_RS14710 or HMPREF9529_RS09370. Rhea 15988; KEGG R00519; MetaNetX MNXR99475.
- CO2 + glycolaldehyde → H+ + 3-hydroxypyruvate in the cytosol. Glycoaldehyde:CO2 ligase (EC 4.1.1.40), no gene assigned. MetaNetX MNXR3013.
- Oxidized ferredoxin + 2 L-glutamate ⇌ 2-Oxoglutarate + Reduced ferredoxin + L-glutamine in the cytosol. glu-L[c]:ferredoxin oxidoreductase (transaminating) (EC 1.4.7.1), encoded by 754026.3.1847_5.peg. MetaNetX MNXR35431.
- glyoxylate + H2O + NAD+ → 2 H+ + NADH + oxalate(2-) in the cytosol. Glyoxylate Oxidase, encoded by HMPREF9529_RS08140 or HMPREF9529_RS14235. MetaNetX MNXR100304.
- glyoxylate + H+ + NADH → glycolate + NAD+ in the cytosol. Glycolate dehydrogenase (NAD) (EC 1.1.1.26), encoded by (HMPREF9529_RS11465 or HMPREF9529_RS09260) and (HMPREF9529_RS11465 or HMPREF9529_RS09260). MetaNetX MNXR2759.
- glyoxylate + H+ + NADPH → glycolate + NADP+ in the cytosol. Glycolate Dehydrogenase (NADP) (EC 1.1.1.79), encoded by (HMPREF9529_RS09260 or HMPREF9529_RS11465) and (HMPREF9529_RS11465 or HMPREF9529_RS09260). Rhea 10995; KEGG R00465; MetaNetX MNXR100332.
- 2-phosphonatoglycolate(3-) + H2O → glycolate + phosphate in the cytosol. Phosphoglycolate Phosphatase (EC 3.1.3.18), encoded by HMPREF9529_RS09180. MetaNetX MNXR4193.

Genes: HMPREF9529_RS09235, HMPREF9529_RS14710, HMPREF9529_RS09370, 754026.3.1847_5.peg, HMPREF9529_RS08140, HMPREF9529_RS14235, HMPREF9529_RS11465, HMPREF9529_RS09260, HMPREF9529_RS09180

Subsystem: Glyoxylate and dicarboxylate metabolism